iMM904_NADcorrected_1127_MTHFDi (tlawrence3/Tasmanian-Devil): Xylose Metabolism
Organism: Saccharomyces cerevisiae S288C
3 reactions and 3 genes.

- H + Nicotinamide adenine dinucleotide phosphate reduced + D_Xylose => NADP+ + Xylitol in the cytoplasm. xylose reductase (EC 1.1.1.21, 1.1.1.307), encoded by GRE3.
- NAD+ + Xylitol => H + Nicotinamide adenine dinucleotide reduced + D_Xylulose in the cytoplasm. xylitol dehydrogenase D xyulose forming (EC 1.1.1.14, 1.1.1.9), encoded by XYL2.
- ATP + D_Xylulose => ADP + H + D Xylulose 5 phosphate in the cytoplasm. xylulokinase (EC 2.7.1.17), encoded by XKS1.

Genes: XKS1, GRE3, XYL2